1655593.0 (lanl/friendlyNets), a genome-scale metabolic model of OM182 bacterium BACL3 MAG-120619-bin3: subsystems with one or two reactions
The model file names no subsystems; reactions are grouped by the subsystem or pathway that their identifiers have in BiGG, VMH, KEGG or MetaCyc, so a group may be only a fragment of its pathway.

Pentose and glucuronate interconversions
1. UTP:alpha-D-glucose-1-phosphate uridylyltransferase (rxn00213_c0), EC 2.7.7.9
   UTP + Glucose-1-phosphate -> PPi + UDP-glucose  (cytosol)
   Genes: KRO81966.1
2. UDP-glucose:NAD+ 6-oxidoreductase (rxn00211_c0), EC 1.1.1.22
   UDP-glucose + H2O + 2 NAD <-> UDPglucuronate + 2 NADH + 3 H+  (cytosol)
   Genes: KRO78138.1

glycerol-3-phosphate to cytochrome bo oxidase electron transfer
1. sn-glycerol 3-phosphate:ubiquinone-8 oxidoreductase (rxn08556_c0), EC 1.1.5.3, 1.1.99.5
   Glycerol-3-phosphate + Ubiquinone-8 -> Glycerone-phosphate + Ubiquinol-8  (cytosol)
   Genes: KRO84039.1
2. anaerobic glycerol-3-phosphate dehydrogenase (rxn08558_c0), EC 1.1.5.3, 1.1.99.5
   Glycerol-3-phosphate + 2-Demethylmenaquinone 8 -> Glycerone-phosphate + 2-Demethylmenaquinol 8  (cytosol)
   Genes: KRO84039.1

superpathway of (Kdo)2-lipid A biosynthesis
1. D-arabinose-5-phosphate aldose-ketose-isomerase (rxn01117_c0), EC 5.3.1.13
   D-Arabinose5-phosphate <-> D-Ribulose5-phosphate  (cytosol)
   Genes: KRO81820.1

Inositol phosphate metabolism
1. 1D-myo-Inositol 1-phosphate phosphohydrolase (rxn00881_c0), EC 3.1.3.25
   Inositol 1-phosphate + H2O -> L-Inositol + Phosphate  (cytosol)
   Genes: KRO84430.1 or KRO82694.1
2. 1D-myo-Inositol 4-phosphate phosphohydrolase (rxn00882_c0), EC 3.1.3.25
   Inositol 4-phosphate + H2O -> Phosphate + L-Inositol  (cytosol)
   Genes: KRO84430.1 or KRO82694.1

Cyanoamino acid metabolism
1. (5-Glutamyl)-peptide:amino-acid 5-glutamyltransferase (rxn02791_c0), EC 2.3.2.2
   L-3-Cyanoalanine + L-Glutamate <-> gamma-Glutamyl-beta-cyanoalanine + H2O  (cytosol)
   Genes: KRO78317.1

L-lysine biosynthesis I
1. L-Aspartate-4-semialdehyde hydro-lyase (adding pyruvate and cyclizing) (rxn01644_c0), EC 4.2.1.52
   L-Aspartate4-semialdehyde + Pyruvate -> Dihydrodipicolinate + 2 H2O + H+  (cytosol)
   Genes: KRO84252.1

Carbon fixation in photosynthetic organisms
1. Sedoheptulose 1,7-bisphosphate D-glyceraldehyde-3-phosphate-lyase (rxn01334_c0), EC 4.1.2.-, 4.1.2.13
   Sedoheptulose 1,7-bisphosphate <-> Glycerone-phosphate + D-Erythrose4-phosphate  (cytosol)
   Genes: KRO79610.1
2. D-Fructose 6-phosphate:D-glyceraldehyde-3-phosphate glycolaldehyde transferase (rxn00785_c0), EC 2.2.1.1
   D-fructose-6-phosphate + Glyceraldehyde3-phosphate <-> D-Xylulose5-phosphate + D-Erythrose4-phosphate  (cytosol)
   Genes: KRO80308.1

superoxide radicals degradation
1. Superoxide:superoxide oxidoreductase (rxn00206_c0), EC 1.15.1.1
   O2 + H2O2 -> 2 O2- + 2 H+  (cytosol)
   Genes: KRO80673.1

Butirosin and neomycin biosynthesis
1. FMNH2:NADP+ oxidoreductase (rxn03975_c0), EC 1.5.1.-, 1.5.1.29, 1.5.1.38
   NADPH + FMN + 2 H+ -> FMNH2 + NADP  (cytosol)
   Genes: KRO84565.1

Lysine degradation
1. L-Lysine 2,3-aminomutase (rxn00321_c0), EC 5.4.3.2
   L-Lysine <-> L-beta-Lysine  (cytosol)
   Genes: KRO79824.1
2. 6-Amino-2-oxohexanoate cyclation (rxn02916_c0)
   2-Oxo-6-aminocaproate -> delta1-Piperideine-2-carboxylate + H2O + H+  (cytosol)

Aminoacyl-tRNA biosynthesis
1. L-Proline:tRNA(Pro) ligase (AMP-forming) (rxn06445_c0), EC 6.1.1.15
   tRNA(Pro) + ATP + L-Proline -> L-Prolyl-tRNA(Pro) + PPi + AMP + 2 H+  (cytosol)
   Genes: KRO79073.1

rubber biosynthesis
1. Farnesyl diphosphate:Isopentenyl diphosphate farnesyl cistransferase (rxn03843_c0), EC 2.5.1.-
   Isopentenyldiphosphate + Farnesyldiphosphate -> trans,trans,cis-Geranylgeranyl diphosphate + PPi + H+  (cytosol)
   Genes: KRO83101.1

Fructose and mannose metabolism
1. D-Fructose 1-phosphate D-glyceraldehyde-3-phosphate-lyase (rxn01870_c0), EC 4.1.2.13
   D-fructose-1-phosphate <-> D-Glyceraldehyde + Glycerone-phosphate  (cytosol)
   Genes: KRO79610.1
2. D-Mannose 6-phosphate 1,6-phosphomutase (rxn01329_c0), EC 5.4.2.8
   D-mannose-6-phosphate <-> D-Mannose1-phosphate  (cytosol)
   Genes: KRO81965.1

D-Glutamine and D-glutamate metabolism
1. UDP-N-acetylmuramate:L-alanine ligase (ADP-forming) (rxn02286_c0), EC 6.3.2.8
   ATP + L-Alanine + UDP-MurNAc -> UDP-N-acetylmuramoyl-L-alanine + ADP + Phosphate + H+  (cytosol)
   Genes: KRO80976.1
2. UDP-N-acetylmuramoyl-L-alanine:D-glutamate ligase(ADP-forming) (rxn02008_c0), EC 6.3.2.9
   ATP + D-Glutamate + UDP-N-acetylmuramoyl-L-alanine -> ADP + Phosphate + H+ + UDP-N-acetylmuramoyl-L-alanyl-D-glutamate  (cytosol)
   Genes: KRO80973.1

formaldehyde oxidation II (glutathione-dependent)
1. S-(hydroxymethyl)glutathione:NADP+ oxidoreductase (rxn04938_c0), EC 1.1.1.284
   NADP + S-(Hydroxymethyl)glutathione <-> NADPH + H+ + S-Formylglutathione  (cytosol)
   Genes: KRO80470.1

Glycerophospholipid metabolism
1. sn-Glycerol-3-phosphate:(acceptor) 2-oxidoreductase (rxn00616_c0), EC 1.1.5.3, 1.1.99.5
   FAD + H+ + Glycerol-3-phosphate <-> Glycerone-phosphate + FADH2  (cytosol)
   Genes: KRO84039.1

ATP biosynthesis
1. F(1)-ATPase (rxn08173_c0), EC 3.6.3.14, 7.1.2.2
   ADP [cytosol] + Phosphate [cytosol] + 4 H+ [extracellular space] <-> H2O [cytosol] + ATP [cytosol] + 3 H+ [cytosol]
   Genes: (KRO82745.1 and KRO82742.1 and KRO82743.1 and KRO82741.1 and KRO82744.1) or KRO82746.1 or KRO82747.1 or KRO82748.1
2. coupling factors (F0, F1 and CF1) (rxn10042_c0), EC 3.6.3.14, 7.1.2.2
   ADP [cytosol] + Phosphate [cytosol] + 4 H+ [extracellular space] -> H2O [cytosol] + ATP [cytosol] + 3 H+ [cytosol]

Geraniol degradation
1. 3-hydroxy-3-(4-methylpent-3-en-1-yl)glutaryl-CoA acetate-lyase (7-methyl-3-oxooct-6-enoyl-CoA-forming) (rxn07879_c0), EC 4.1.3.26, 4.1.3.4
   3-Hydroxy-3-(4-methylpent-3-en-1-yl)glutaryl-CoA <-> 7-Methyl-3-oxo-6-octenoyl-CoA + Acetate  (cytosol)
   Genes: KRO79924.1

adenosylcobalamin biosynthesis II (aerobic)
1. S-adenosyl-L-methionine:uroporphyrinogen-III C-methyltransferase (rxn05005_c0), EC 2.1.1.107
   S-Adenosyl-L-methionine + UroporphyrinogenIII <-> Precorrin 1 + S-Adenosyl-homocysteine + H+  (cytosol)
   Genes: KRO84288.1
2. S-adenosyl-L-methionine:precorrin-1 C-methyltransferase (rxn05006_c0), EC 2.1.1.107
   S-Adenosyl-L-methionine + Precorrin 1 <-> S-Adenosyl-homocysteine + Precorrin 2  (cytosol)
   Genes: KRO84288.1

Butanoate metabolism
1. Acetoacetate:CoA ligase (AMP-forming) (rxn00988_c0), EC 6.2.1.16
   ATP + CoA + Acetoacetate -> PPi + AMP + H+ + Acetoacetyl-CoA  (cytosol)
   Genes: KRO82228.1 or KRO78228.1 or KRO81806.1 or KRO83486.1 or KRO82074.1 or KRO79554.1 or KRO84450.1 or KRO82021.1 or KRO82802.1

aerobic respiration I (cytochrome c)
1. dihydronicotinamide adenine dinucleotide-coenzyme Q reductase (rxn08975_c0), EC 1.6.5.2, 1.6.5.3, 1.6.5.9
   NADH + H+ + Ubiquinone-8 -> NAD + Ubiquinol-8  (cytosol)
   Genes: KRO84162.1 or KRO80009.1 or KRO84561.1
2. fumarate reductase complex (i.e. FRD, involved in anaerobic respiration, repressed in aerobic respiration) (rxn09272_c0), EC 1.3.5.1, 1.3.99.1
   Succinate + Ubiquinone-8 <-> Fumarate + Ubiquinol-8  (cytosol)
   Genes: (KRO80229.1 and KRO80228.1) or KRO80231.1 or KRO80230.1

vancomycin resistance I
1. D-Ala-D-Ala dipeptidase (rxn07466_c0), EC 3.4.13.22, 3.4.17.14
   Ala-Ala + H2O <-> 2 D-Alanine  (cytosol)
   Genes: KRO77902.1

enterobacterial common antigen biosynthesis
1. UDP-N-acetyl-D-glucosamine:undecaprenyl-phosphate N-acetyl-D-glucosamine phosphotransferase (rxn08040_c0), EC 2.7.8.33
   UDP-N-acetylglucosamine + Undecaprenylphosphate <-> Undecaprenyl diphospho N-acetyl-glucosamine + UMP  (cytosol)
   Genes: KRO83838.1

Selenocompound metabolism
1. ATP:selenide, water phosphotransferase (rxn02569_c0), EC 2.7.9.3
   Selenide + H2O + ATP -> Selenophosphate + Phosphate + AMP + 2 H+  (cytosol)
   Genes: KRO80178.1

Thiamine metabolism
1. 1-Deoxy-D-xylulose-5-phosphate pyruvate-lyase (carboxylating) (rxn03909_c0), EC 2.2.1.7
   Pyruvate + H+ + Glyceraldehyde3-phosphate -> CO2 + 1-deoxy-D-xylulose5-phosphate  (cytosol)
   Genes: KRO82810.1
2. ATP:thiamin-phosphate phosphotransferase (rxn00438_c0), EC 2.7.4.16
   Thiamine phosphate + ATP + H+ -> ADP + TPP  (cytosol)
   Genes: KRO78802.1

long-chain fatty acid activation
1. acyl-coenzyme A ligase (rxn09449_c0), EC 6.2.1.3
   ocdca + ATP + CoA -> PPi + AMP + H+ + strcoa  (cytosol)
   Genes: KRO82228.1 or KRO78228.1 or KRO81806.1 or KRO83486.1 or KRO82074.1 or KRO79554.1 or KRO84450.1 or KRO82021.1 or KRO82802.1
2. acyl-coenzyme A ligase (rxn05736_c0), EC 6.2.1.3
   Myristic acid + ATP + CoA -> PPi + AMP + H+ + Myristoyl-CoA  (cytosol)
   Genes: KRO82228.1 or KRO78228.1 or KRO81806.1 or KRO83486.1 or KRO82074.1 or KRO79554.1 or KRO84450.1 or KRO82021.1 or KRO82802.1

Synthesis and degradation of ketone bodies
1. (S)-3-hydroxy-3-methylglutaryl-CoA acetoacetate-lyase (acetyl-CoA-forming) (rxn00991_c0), EC 4.1.3.4
   HMG-CoA <-> Acetyl-CoA + Acetoacetate  (cytosol)
   Genes: KRO79924.1

beta-Alanine metabolism
1. 3-aminopropanal:NAD+ oxidoreductase (rxn00653_c0), EC 1.2.1.-, 1.2.1.19, 1.2.1.3
   beta-Alanine + NADH + 2 H+ <-> 3-Aminopropanal + H2O + NAD  (cytosol)
   Genes: KRO81997.1
2. (R)-Pantoate:beta-alanine ligase (AMP-forming) (rxn01791_c0), EC 6.3.2.1
   ATP + beta-Alanine + Pantoate -> PPi + AMP + 2 H+ + PAN  (cytosol)
   Genes: KRO83651.1

superpathway of histidine, purine, and pyrimidine biosynthesis
1. (S)-dihydroorotate:quinone oxidoreductase (rxn08335_c0), EC 1.3.3.1, 1.3.5.2
   S-Dihydroorotate + Ubiquinone-8 -> Orotate + Ubiquinol-8  (cytosol)
   Genes: KRO82122.1

9-decynoate biosynthesis
1. acyl-[acyl-carrier-protein] synthetase  (n-C10:0) (rxn08021_c0), EC 6.2.1.20
   Decanoate + ATP + ACP -> PPi + AMP + H+ + Decanoyl-ACP  (cytosol)
   Genes: KRO84300.1

Tryptophan metabolism
1. L-tryptophan:oxygen 2,3-oxidoreductase (decyclizing) (rxn00478_c0), EC 1.13.11.11, 1.13.11.52
   O2 + L-Tryptophan -> N-Formylkynurenine  (cytosol)
   Genes: KRO79000.1
2. rxn02989 (rxn02989_c0)
   2-Amino-3-carboxymuconate semialdehyde -> H2O + Quinolinate  (cytosol)

superpathway of purine nucleotides de novo biosynthesis II
1. glycinamide ribonucleotide transformylase (rxn04783_c0), EC 2.1.2.-
   ATP + Formate + GAR -> ADP + Phosphate + H+ + N-Formyl-GAR  (cytosol)
   Genes: KRO82737.1

prenylated FMNH2 biosynthesis
1. rxn46694_c0, EC 2.5.1.129
   DMAP + FMNH2 <-> 3,3,4,5-tetramethyl-7-[(2S,3S,4R)-2,3,4-trihydroxy-5-(phosphonatooxy)pentyl]-2,3-dihydro-1H,7H-naphtho[1,8-fg]pteridine-9,11(8H,10H)-dione + Phosphate  (cytosol)
   Genes: KRO80071.1

pyruvate fermentation to acetate and lactate I
1. pyruvate:NAD+ 2-oxidoreductase (CoA-acetylating) (rxn00154_c0), EC 1.2.1.-, 1.2.1.M10, 1.2.4.1
   NAD + CoA + Pyruvate -> NADH + CO2 + Acetyl-CoA  (cytosol)
   Genes: KRO82448.1 or KRO82455.1 or KRO79228.1

S-methyl-5'-thioadenosine degradation III
1. S-methyl-5'-thioadenosine amidohydrolase (rxn16503_c0), EC 3.5.4.31
   H2O + H+ + 5-Methylthioadenosine -> 5'-Deoxy-5'-methylthioinosine + NH3  (cytosol)
   Genes: KRO81709.1 or KRO81709.1

methylerythritol phosphate pathway I
1. rxn43581_c0, EC 1.17.7.3
   Oxidized-flavodoxins + H2O + 1-Hydroxy-2-methyl-2-butenyl 4-diphosphate <-> Reduced-flavodoxins + 2 H+ + 2-C-methyl-D-erythritol2-4-cyclodiphosphate  (cytosol)
   Genes: KRO83374.1

lipoate biosynthesis and incorporation III (Bacillus)
1. octanoyl:GcvH transferase (rxn23336_c0), EC 2.3.1.181
   Gcv-H + Octanoyl-ACP <-> N(6)-octanoyl-L-lysine residue + H+ + ACP  (cytosol)
   Genes: KRO81420.1

Nitrogen metabolism
1. carbamate hydro-lyase (rxn05064_c0), EC 3.5.1.110, 4.2.1.104
   Carbamate + 2 H+ -> CO2 + NH3  (cytosol)

L-lysine degradation VII
1. RXN-8243 (rxn24718_c0)
   H2O2 + 2-Oxo-6-aminocaproate -> 5-Aminopentanoate + H2O + CO2  (cytosol)

Lipid A-core biosynthesis (E. coli K-12)
1. heptosyltransferase I (LPS core synthesis) (rxn08710_c0), EC 2.4.-.-
   kdo2-lipid a + ADP-L-glycero-D-manno-heptose + 3 H+ -> heptosyl-kdo2-lipidA + ADP  (cytosol)
2. heptosyltransferase II (LPS core synthesis) (rxn08711_c0), EC 2.-.-.-
   ADP-L-glycero-D-manno-heptose + heptosyl-kdo2-lipidA -> ADP + heptosyl-heptosyl-kdo2-lipidA  (cytosol)

glucose and glucose-1-phosphate degradation
1. D-Glucose-1-phosphate phosphohydrolase (rxn00221_c0), EC 3.1.3.10
   H2O + Glucose-1-phosphate -> Phosphate + D-Glucose  (cytosol)

fatty acid biosynthesis (plant mitochondria)
1. RXN-12360 (rxn22819_c0), EC 6.2.1.-
   ATP + Malonate + ACP -> PPi + AMP + Malonyl-acyl-carrierprotein-  (cytosol)

superpathway of fatty acid biosynthesis II (plant)
1. acetoacetyl-[acyl-carrier protein] reductase (rxn25637_c0), EC 1.1.1.100
   NADPH + H+ + Acetoacetyl-ACP -> Beta-3-hydroxybutyryl-ACPs + NADP  (cytosol)

fatty acid elongation -- saturated
1. beta-hydroxybutyryl acyl carrier protein dehydrase (rxn18935_c0), EC 4.2.1.58
   Beta-3-hydroxybutyryl-ACPs -> Crotonyl-ACPs + H2O  (cytosol)

palmitate biosynthesis I (animals and fungi)
1. Crotonyl-[acyl-carrier protein] reductase (NADP) (rxn25638_c0), EC 1.3.1.39
   NADPH + H+ + Crotonyl-ACPs -> NADP + Butyryl-ACP  (cytosol)

mixed acid fermentation
1. phosphate:oxaloacetate carboxy-lyase (phosphorylating) (rxn20508_c0), EC 4.1.1.31
   Phosphate + Oxaloacetate -> Phosphoenolpyruvate + H2CO3  (cytosol)

dissimilatory sulfate reduction II (to thiosulfate)
1. rxn46249_c0
   3 H2O + H2S2O3 + 2 an oxidized electron carrier -> 3 H+ + 2 Sulfite + 2 A(H2)  (cytosol)